One subsystem of AGORA 1.03 Clostridium botulinum A str. Hall, a genome-scale metabolic model of Clostridium botulinum A str. Hall: 28 reactions and 18 genes.

reaction | equation | compartment | EC | gene rule | PMID
alkaline phosphatase (Dihydroneopterin) | 7,8-dihydroneopterin 3-triphosphate(4-) + 3 H2O => Dihydroneopterin + 2 H+ + 3 phosphate | cytosol | 3.1.3.1 | - | -
dihydroneopterin aldolase | Dihydroneopterin => 2-Amino-4-hydroxy-6-hydroxymethyl-7,8-dihydropteridine + glycolaldehyde | cytosol | - | - | -
dihydropteroate synthase | 2-Amino-4-hydroxy-6-hydroxymethyl-7,8-dihydropteridine + 4-Aminobenzoate => Dihydropteroate + H2O | cytosol | - | g.1489.peg.3013 | -
dihydrofolate synthase | ATP + Dihydropteroate + L-glutamate(1-) => ADP + 7,8-Dihydrofolate + H+ + phosphate | cytosol | 6.3.2.12, 6.3.2.17 | 441771.4.peg.2877 | -
dihydrofolate reductase | 7,8-Dihydrofolate + NADP+ <=> Folate + NADPH | cytosol | - | ((g.1489.peg.1877)) or ((g.1489.peg.3013)) | -
Dihydrofolate Reductase | 7,8-Dihydrofolate + H+ + NADPH <=> NADP+ + 5,6,7,8-Tetrahydrofolate | cytosol | 1.5.1.3 | 441771.4.peg.255 or 441771.4.peg.783 | -
Folylpolyglutamate Synthetase | ATP + 4 L-glutamate(1-) + 5,6,7,8-Tetrahydrofolate => pentaglutamyl folate (THF) + ADP + 3 H2O + H+ + phosphate | cytosol | - | 441771.4.peg.2877 | -
TetrahydrofolateL-glutamate gamma-ligase (ADP-forming) | ATP + L-glutamate(1-) + 5,6,7,8-Tetrahydrofolate => ADP + H+ + phosphate + Tetrahydrofolyl-[Glu](2) | cytosol | 6.3.2.17 | (g.1489.peg.2573) and (g.1489.peg.2573) | -
Formate-Tetrahydrofolate Ligase | ATP + Formate + 5,6,7,8-Tetrahydrofolate => 10-Formyltetrahydrofolate + ADP + phosphate | cytosol | - | g.1489.peg.2410 | -
Folylpolyglutamate Synthetase (10Fthf) | 10-Formyltetrahydrofolate + ATP + 4 L-glutamate(1-) => 10-formyltetrahydrofolate-[Glu](5) + ADP + 3 H2O + H+ + phosphate | cytosol | - | (g.1489.peg.2573) and (g.1489.peg.2573) | -
Methenyltetrahydrofolate Cyclohydrolase | H2O + 5,10-Methenyltetrahydrofolate <=> 10-Formyltetrahydrofolate + H+ | cytosol | 1.5.1.15, 3.5.4.9 | ((g.1489.peg.2410)) or ((g.1489.peg.486) and (g.1489.peg.486)) | -
Glutamate formiminotransferase (EC 2.1.2.5) @ Glutamate formyltransferase | 5-Formiminotetrahydrofolate + L-glutamate(1-) <=> N-Formimidoyl-L-glutamate + H+ + 5,6,7,8-Tetrahydrofolate | cytosol | - | g.1489.peg.1329 | -
Glycine Cleavage System | Glycine + NAD+ + 5,6,7,8-Tetrahydrofolate => CO2 + 5,10-Methylenetetrahydrofolate + NADH + Ammonium | cytosol | 1.4.4.2, 1.8.1.4, 2.1.2.10 | g.1489.peg.1443 | -
methylenetetrahydrofolate reductase NADPH2 | 5-Methyltetrahydrofolate + NADP+ <=> 2 H+ + 5,10-Methylenetetrahydrofolate + NADPH | cytosol | - | g.1489.peg.63 | -
Methylenetetrahydrofolate Dehydrogenase (NADP) | 5,10-Methylenetetrahydrofolate + NADP+ <=> 5,10-Methenyltetrahydrofolate + NADPH | cytosol | 1.5.1.5 | (g.1489.peg.486) and (g.1489.peg.486) | -
aminomethyltransferase | 5-formyltetrahydrofolate(2-) + H+ <=> H2O + 5,10-Methenyltetrahydrofolate | cytosol | - | g.1489.peg.1443 | -
Formiminotetrahydrofolate Cyclodeaminase (Ec 4.3.1.4) | 5-Formiminotetrahydrofolate + 2 H+ <=> 5,10-Methenyltetrahydrofolate + Ammonium | cytosol | - | g.1489.peg.636 | -
5-Methyltetrahydrofolate:NAD+ Oxidoreductase / Ec:1.5.1.20 | 5-Methyltetrahydrofolate + NAD+ <=> 2 H+ + 5,10-Methylenetetrahydrofolate + NADH | cytosol | - | g.1489.peg.63 | -
2-amino-4-hydroxy-6-hydroxymethyldihydropteridine diphosphokinase | 2-Amino-4-hydroxy-6-hydroxymethyl-7,8-dihydropteridine + ATP => 2-Amino-4-hydroxy-6-hydroxymethyl-7,8-dihydropteridine diphosphate + AMP + H+ | cytosol | - | g.1489.peg.3010 | -
dihydropteroate synthase | 2-Amino-4-hydroxy-6-hydroxymethyl-7,8-dihydropteridine diphosphate + 4-Aminobenzoate => Dihydropteroate + Diphosphate | cytosol | 2.5.1.15 | g.1489.peg.3013 | -
dihydroneopterin aldolase | Dihydroneopterin => 6-hydroxymethyl dihydropterin + glycolaldehyde | cytosol | - | 441771.4.peg.782 | -
6-hydroxymethyl-dihydropterin pyrophosphokinase | 6-hydroxymethyl dihydropterin + ATP => 6-hydroxymethyl-dihydropterin pyrophosphate + AMP + H+ | cytosol | 2.7.6.3 | 441771.4.peg.785 | -
dihydropteroate synthase | 4-Aminobenzoate + 6-hydroxymethyl-dihydropterin pyrophosphate => Dihydropteroate + Diphosphate | cytosol | 2.5.1.15 | 441771.4.peg.783 | -
5-Formethyltetrahydrofolate Cyclo-Ligase | 5-formyltetrahydrofolate(2-) + ATP => ADP + 5,10-Methenyltetrahydrofolate + phosphate | cytosol | 6.3.3.2 | g.1489.peg.1057 | -
GTP 7, 8-8, 9-Dihydrolase | GTP + H2O => Formamidopyrimidine nucleoside triphosphate | cytosol | 3.5.4.16 | ((g.1489.peg.681)) or ((g.1489.peg.2060)) | -
Formamidopyrimidine Nucleoside Triphosphate 7, 8-8, 9-Dihydrolase | Formamidopyrimidine nucleoside triphosphate + H2O => 2,5-Diaminopyrimidine nucleoside triphosphate + Formate + H+ | cytosol | 3.5.4.16 | ((g.1489.peg.681)) or ((g.1489.peg.2060)) | -
GTP 7, 8-8, 9-Dihydrolase | 2,5-Diaminopyrimidine nucleoside triphosphate => 2,5-Diamino-6-(5-triphosphoryl-3,4-trihydroxy-2-oxopentyl)- amino-4-oxopyrimidine | cytosol | 3.5.4.16 | ((g.1489.peg.681)) or ((g.1489.peg.2060)) | -
2-Amino-4-Hydroxy-6- (Erythro-1, 2, 3-Trihydroxypropyl) Dihydropteridine Triphosphate 7, 8-8, 9-Dihydrolase | 7,8-dihydroneopterin 3-triphosphate(4-) + H2O => 2,5-Diamino-6-(5-triphosphoryl-3,4-trihydroxy-2-oxopentyl)- amino-4-oxopyrimidine | cytosol | 3.5.4.16 | ((g.1489.peg.681)) or ((g.1489.peg.2060)) | -

Genes: g.1489.peg.1877, g.1489.peg.3013, 441771.4.peg.255, 441771.4.peg.783, 441771.4.peg.2877, 441771.4.peg.782, g.1489.peg.1443, g.1489.peg.636, g.1489.peg.2573, g.1489.peg.1057, g.1489.peg.2410, g.1489.peg.1329, g.1489.peg.3010, 441771.4.peg.785, g.1489.peg.63, g.1489.peg.486, g.1489.peg.681, g.1489.peg.2060

Subsystem: Folate metabolism